One subsystem of Mada85 (Talon-Jost/SynCom), a genome-scale metabolic model of an organism or community that the file does not name: 5 reactions and 4 genes.

1. O3-acetyl-L-serine:hydrogen-sulfide 2-amino-2-carboxyethyltransferase, EC 2.5.1.47
   H2S + O-Acetyl-L-serine -> Acetate + L-Cysteine  (cytosol)
   Genes: gnl_DSMZ_unitig_0_quiver_consensus_2574755_2573382 or gnl_DSMZ_unitig_0_quiver_consensus_2873559_2872642

2. O3-Acetyl-L-serine acetate-lyase (adding hydrogen sulfide), EC 2.5.1.47
   O-Acetyl-L-serine + H2S2O3 <-> H+ + Acetate + S-sulfocysteine  (cytosol)
   Genes: gnl_DSMZ_unitig_0_quiver_consensus_2574755_2573382 or gnl_DSMZ_unitig_0_quiver_consensus_2873559_2872642

3. cysteine synthase (Selenide), EC 2.5.1.47
   O-Acetyl-L-serine + Selenide <-> H+ + Acetate + L-Selenocysteine  (cytosol)
   Genes: gnl_DSMZ_unitig_0_quiver_consensus_2574755_2573382 or gnl_DSMZ_unitig_0_quiver_consensus_2873559_2872642

4. O3-Acetyl-L-serine acetate-lyase (adding hydrogen sulfide), EC 2.5.1.47
   O-Acetyl-L-serine + Selenide -> H+ + Acetate + Selenocysteine  (cytosol)
   Genes: gnl_DSMZ_unitig_0_quiver_consensus_2574755_2573382 or gnl_DSMZ_unitig_0_quiver_consensus_2873559_2872642

5. O3-acetyl-L-serine:thiosulfate 2-amino-2-carboxyethyltransferase (reducing, L-cysteine-forming), EC 2.5.1.49
   O-Acetyl-L-serine + H2S2O3 + trdrd -> H+ + Acetate + L-Cysteine + Sulfite + trdox  (cytosol)
   Genes: gnl_DSMZ_unitig_0_quiver_consensus_1164917_1166221 or gnl_DSMZ_unitig_0_quiver_consensus_1932070_1930985 or gnl_DSMZ_unitig_0_quiver_consensus_2574755_2573382 or gnl_DSMZ_unitig_0_quiver_consensus_2873559_2872642

Genes: gnl_DSMZ_unitig_0_quiver_consensus_2574755_2573382, gnl_DSMZ_unitig_0_quiver_consensus_2873559_2872642, gnl_DSMZ_unitig_0_quiver_consensus_1164917_1166221, gnl_DSMZ_unitig_0_quiver_consensus_1932070_1930985

Subsystem: L-cysteine biosynthesis I